Cardiolipin Biosynthesis CL(8:0/15:0/i-20:0/23:0) (SMP0231945, PW233688)

Organism: Homo sapiens
Category: Metabolite Pathway / Metabolic

Summary:
Cardiolipin (CL) is an important component of the inner mitochondrial membrane where it constitutes about 20% of the total lipid composition. It is essential for the optimal function of numerous enzymes that are involved in mitochondrial energy metabolism (Wikipedia). Cardiolipin biosynthesis occurs mainly in the mitochondria, but there also exists an alternative synthesis route for CDP-diacylglycerol that takes place in the endoplasmic reticulum. This second route may supplement this pathway. All membrane-localized enzymes are coloured dark green in the image. First, dihydroxyacetone phosphate (or glycerone phosphate) from glycolysis is used by the cytosolic enzyme glycerol-3-phosphate dehydrogenase [NAD(+)] to synthesize sn-glycerol 3-phosphate. Second, the mitochondrial outer membrane enzyme glycerol-3-phosphate acyltransferase esterifies an acyl-group to the sn-1 position of sn-glycerol 3-phosphate to form 1-acyl-sn-glycerol 3-phosphate (lysophosphatidic acid or LPA). Third, the enzyme 1-acyl-sn-glycerol-3-phosphate acyltransferase converts LPA into phosphatidic acid (PA or 1,2-diacyl-sn-glycerol 3-phosphate) by esterifying an acyl-group to the sn-2 position of the glycerol backbone. PA is then transferred to the inner mitochondrial membrane to continue cardiolipin synthesis. Fourth, magnesium-dependent phosphatidate cytidylyltransferase catalyzes the conversion of PA into CDP-diacylglycerol. Fifth, CDP-diacylglycerol--glycerol-3-phosphate 3-phosphatidyltransferase synthesizes phosphatidylglycerophosphate (PGP). Sixth, phosphatidylglycerophosphatase and protein-tyrosine phosphatase dephosphorylates PGP to form phosphatidylglycerol (PG). Last, cardiolipin synthase catalyzes the synthesis of cardiolipin by transferring a phosphatidyl group from a second CDP-diacylglycerol to PG. It requires a divalent metal cation cofactor.

Proteins:
Glycerol-3-phosphate dehydrogenase [NAD(+)], cytoplasmic (GPD1, P21695); 1-Acyl-sn-glycerol-3-phosphate acyltransferase epsilon (AGPAT5, Q9NUQ2); Phosphatidate cytidylyltransferase 2 (CDS2, O95674); CDP-diacylglycerol--glycerol-3-phosphate 3-phosphatidyltransferase, mitochondrial (PGS1, Q32NB8); Phosphatidylglycerophosphatase and protein-tyrosine phosphatase 1 (PTPMT1, Q8WUK0); Cardiolipin synthase (CRLS1, Q9UJA2); Glycerol-3-phosphate acyltransferase

Genes in the diagram:
GPAM

Metabolites:
Coenzyme A; Cytidine monophosphate; Cytidine triphosphate; Dihydroxyacetone phosphate; Glycerol 3-phosphate; Hydrogen Ion; LysoPA(8:0/0:0); NAD; NADH; Octanoyl-CoA; PA(8:0/15:0); Pentadecanoyl-CoA; PG(16:0/16:0); Phosphate; Pyrophosphate; Water

Reactions among these elements:
1. Dihydroxyacetone phosphate + NADH => Glycerol 3-phosphate + NAD; enzyme: Glycerol-3-phosphate dehydrogenase [NAD(+)], cytoplasmic (GPD1)
2. Octanoyl-CoA + Glycerol 3-phosphate => Coenzyme A + LysoPA(8:0/0:0); enzyme: Glycerol-3-phosphate acyltransferase (GPAM)
3. LysoPA(8:0/0:0) + Pentadecanoyl-CoA => Coenzyme A + PA(8:0/15:0); enzyme: 1-Acyl-sn-glycerol-3-phosphate acyltransferase epsilon

References:
PMID 24549054, PMID 7772607, PMID 14702039, PMID 17974005, PMID 15164054, PMID 10997877